A KEGG organism pathway
Organism: Asticcacaulis sp. DW145 (Prokaryotes > Bacteria > Alphaproteobacteria > Asticcacaulis)
Projected from a reference pathway through KEGG orthologs, so not all of it need apply to this organism.
Only part of this genome's gene assignments is listed here.

## Reactions
* D-Glucose 1-phosphate => dTDP-glucose. dTTP + D-Glucose 1-phosphate <=> Diphosphate + dTDP-glucose (R02328, EC 2.7.7.24). Catalysed by glucose-1-phosphate thymidylyltransferase: rfbA (ATDW_21040).
* dTDP-glucose => dTDP-4-oxo-6-deoxy-D-glucose. dTDP-glucose <=> dTDP-4-oxo-6-deoxy-D-glucose + H2O (R06513, EC 4.2.1.46). Catalysed by dTDP-glucose 4,6-dehydratase: rfbB (ATDW_21060).

The pathway described above: Acarbose and validamycin biosynthesis - Asticcacaulis sp. DW145
KEGG pathway astd00525
Class: Metabolism > Biosynthesis of other secondary metabolites
